Reactions with no subsystem in Corynebacterium falsenii 355 CFAL
Subsystem of EMBL GEMs Corynebacterium falsenii 355 CFAL, a genome-scale metabolic model of Corynebacterium falsenii 355 CFAL. It holds 14 reactions and 5 genes.

- (S)-3-Hydroxydodecanoyl-CoA <-> H2O + Trans Dodec 2 enoyl CoA in the cytosol. 3 hydroxyacyl CoA dehydratase  3 hydroxydodecanoyl CoA, no gene assigned.
- 2-Hydroxyhepta-2-4-dienedioate <-> 2-Oxohept-3-ene-1,7-dioate in the cytosol. 2-hydroxyhepta-2,4-diene-1,7-dioate isomerase, no gene assigned.
- (S)-2-Acetolactate + H+ + Nicotinamide adenine dinucleotide phosphate - reduced -> (R)-2,3-Dihydroxy-3-methylbutanoate + Nicotinamide adenine dinucleotide phosphate in the cytosol. Acetohydroxy acid isomeroreductase (EC 1.1.1.86), encoded by WP_048738283.1.
- 3-Oxohexanoyl-CoA + Coenzyme A -> Acetyl-CoA + Butanoyl-CoA in the cytosol. 3-ketoacyl-CoA thiolase (EC 2.3.1.9), encoded by WP_048736818.1.
- 3-Oxooctanoyl-CoA + Coenzyme A -> Acetyl-CoA + Hexanoyl-CoA (n-C6:0CoA) in the cytosol. 3-ketoacyl-CoA thiolase (EC 2.3.1.9), encoded by WP_048736818.1.
- 3-Oxodecanoyl-CoA + Coenzyme A -> Acetyl-CoA + Octanoyl-CoA (n-C8:0CoA) in the cytosol. 3-ketoacyl-CoA thiolase (EC 2.3.1.9), encoded by WP_048736818.1.
- 3-Oxododecanoyl-CoA + Coenzyme A -> Acetyl-CoA + Decanoyl-CoA (n-C10:0CoA) in the cytosol. 3-ketoacyl-CoA thiolase (EC 2.3.1.9), encoded by WP_048736818.1.
- 3-Oxotetradecanoyl-CoA + Coenzyme A -> Acetyl-CoA + Dodecanoyl-CoA (n-C12:0CoA) in the cytosol. 3-ketoacyl-CoA thiolase (EC 2.3.1.9), encoded by WP_048736818.1.
- 3-Oxohexadecanoyl-CoA + Coenzyme A -> Acetyl-CoA + Tetradecanoyl-CoA (n-C14:0CoA) in the cytosol. 3-ketoacyl-CoA thiolase (EC 2.3.1.9), encoded by WP_048736818.1.
- Nicotinate D-ribonucleotide + Diphosphate <-> H+ + Nicotinate + 5-Phospho-alpha-D-ribose 1-diphosphate in the cytosol. Nicotinate phosphoribosyltransferase, encoded by WP_082149953.1.
- 3-Phospho-D-glycerate <-> D-Glycerate 2-phosphate in the cytosol. Phosphoglycerate mutase (EC 5.4.2.12), encoded by WP_048736620.1.
- D-Glucose 6-phosphate + H2O -> D-Glucose + Phosphate in the cytosol. PPGKr (EC 3.1.3.9), encoded by WP_048738114.1.
- 2 Reduced glutathione + S-Sulfo-L-cysteine <-> L-Cysteine + Oxidized glutathione + H+ + Sulfite in the cytosol. SCYSSL, no gene assigned.
- 0.000215957 10-Formyltetrahydrofolate + 0.497466 L-Alanine + 0.000215957 S-Adenosyl-L-methionine + 0.286451 L-Arginine + 0.233442 L-Asparagine + 0.233442 L-Aspartate + 52.4155 ATP + 0.00504062 Calcium + 0.00504062 Chloride + 0.000557809 Coenzyme A + 9.68419e-05 Co2+ + 0.129292 CTP + 0.000686609 Cu2+ + 0.0886878 L-Cysteine + 0.0253397 DATP + 0.0261638 DCTP + 0.0261638 DGTP + 0.0253397 DTTP + 0.000215957 Flavin adenine dinucleotide oxidized + 0.00650293 Fe2+ + 0.00756142 Fe3+ + 0.254849 L-Glutamine + 0.254849 L-Glutamate + 0.59329 Glycine + 0.208303 GTP + 47.0666 H2O + 0.0917461 L-Histidine + 0.281354 L-Isoleucine + 0.189029 Potassium + 0.436303 L-Leucine + 0.332324 L-Lysine + 0.148832 L-Methionine + 0.00840103 Magnesium + 0.000215957 5,10-Methylenetetrahydrofolate + 0.000669178 Mn2+ + 9.68419e-05 Menaquinol 8 + 0.00177318 Nicotinamide adenine dinucleotide + 0.000432883 Nicotinamide adenine dinucleotide phosphate + 0.179414 L-Phenylalanine + 0.214074 L-Proline + 0.000215957 Pyridoxal 5'-phosphate + 0.000215957 Riboflavin + 0.208977 L-Serine + 0.004201 Sulfate + 0.000215957 5,6,7,8-Tetrahydrofolate + 0.000215957 Thiamine diphosphate + 0.245675 L-Threonine + 0.0550478 L-Tryptophan + 0.133541 L-Tyrosine + 0.0968419 Undecaprenyl-diphospho-N-acetylmuramoyl-(N-acetylglucosamine)-L-ala-D-glu-meso-2,6-diaminopimeloyl-D-ala-D-ala + 0.139553 UTP + 0.409798 L-Valine + 0.000330231 Zinc -> 52.2462 ADP + 52.2462 H+ + 52.242 Phosphate + 0.749462 Diphosphate in the cytosol. Biomass reaction, no gene assigned.